Organism: Saccharomyces cerevisiae S288C
Source: YMDB

Reactions of these enzymes among the pathway's metabolites:
1. PA(12:0/15:1(9Z)) + Hydrogen Ion + Cytidine triphosphate => Pyrophosphate + CDP-DG(12:0/15:1(9Z)); enzyme: Phosphatidate cytidylyltransferase (CDS1), Phosphatidate cytidylyltransferase, mitochondrial (TAM41)
2. CDP-DG(12:0/15:1(9Z)) + Glycerol 3-phosphate => PGP(16:0/16:0) + Hydrogen Ion + Cytidine monophosphate; enzyme: CDP-diacylglycerol--glycerol-3-phosphate 3-phosphatidyltransferase (PGS1)
3. PGP(16:0/16:0) + water => phosphate + PG(16:0/16:0); enzyme: Phosphatidylglycerophosphatase GEP4, mitochondrial (GEP4)
4. PG(16:0/16:0) + CDP-DG(15:1(11Z)/24:1(11Z)) => Cytidine monophosphate + Hydrogen Ion + CL(12:0/15:1(9Z)/15:1(11Z)/24:1(11Z)); enzyme: Cardiolipin synthase (CRD1)
5. CL(12:0/15:1(9Z)/15:1(11Z)/24:1(11Z)) => 1-MLCL(0:0/16:0/16:0/16:0); enzyme: Cld1p (N1P9W4)
6. 2-MLCL(16:0/16:0/16:0/0:0) => CL(12:0/15:1(9Z)/15:1(11Z)/24:1(11Z)); enzyme: Taz1p (N1NWI7)

Proteins:
Probable 1-acyl-sn-glycerol-3-phosphate acyltransferase (SLC1, YDL052C, P33333); Glycerol-3-phosphate O-acyltransferase 1 (GPT1, YBL011W, P32784); Glycerol-3-phosphate O-acyltransferase 2 (GPT2, YKR067W, P36148); Lysophospholipid acyltransferase (ALE1, YOR175C, Q08548); CDP-diacylglycerol--glycerol-3-phosphate 3-phosphatidyltransferase (PGS1, YCL004W, P25578); Phosphatidate cytidylyltransferase (CDS1, YBR029C, P38221); Cardiolipin synthase (CRD1, YDL142C, Q07560); Lipase 5 (TGL5, YOR081C, Q12043); Lipase 4 (TGL4, YKR089C, P36165); Phosphatidylglycerophosphatase GEP4, mitochondrial (GEP4, YHR100C, P38812); Taz1p (N1NWI7); Cld1p (N1P9W4); Mitochondrial distribution and morphology protein 35 (MDM35, YKL053C-A, O60200); Mitochondrial distribution and morphology protein 10 (MDM10, YAL010C, P18409); Maintenance of mitochondrial morphology protein 1 (MMM1, YLL006W, P41800); Mitochondrial distribution and morphology protein 34 (MDM34, YGL219C, P53083); Phosphatidate cytidylyltransferase, mitochondrial (TAM41, YGR046W, P53230); Protein UPS1, mitochondrial (UPS1, YLR193C, Q05776); Lysophosphatidic acid:oleoyl-CoA acyltransferase 1 (LOA1, YPR139C, Q06508); Mitochondrial distribution and morphology protein 12 (MDM12, YOL009C, Q92328)

Metabolites:
Coenzyme A; Glycerol 3-phosphate; Pyrophosphate; LPA(16:0/0:0); Cytidine triphosphate; Palmityl-CoA; Dihydroxyacetone phosphate; Cytidine monophosphate; NADPH; NADP; hexadec-2-enoyl-CoA; palmitoyl-CoA; hydron; water; phosphate; PA(16:0/16:1(9Z)); CL(12:0/15:1(9Z)/15:1(11Z)/24:1(11Z)); 1-MLCL(0:0/16:0/16:0/16:0); 2-MLCL(16:0/16:0/16:0/0:0); CDP-DG(12:0/15:1(9Z)); CDP-DG(15:1(11Z)/24:1(11Z)); PA(12:0/15:1(9Z)); PGP(16:0/16:0); PG(16:0/16:0); Glycerone phosphate

Pathway: Cardiolipin Biosynthesis CL(12:0/15:1(9Z)/15:1(11Z)/24:1(11Z)) (PW007052)